One subsystem of 784.27 (emmamglass/PATHGENN), a genome-scale metabolic model of Orientia tsutsugamushi: 4 reactions and 3 genes.
The model file names no subsystems; reactions are grouped by the subsystem or pathway that their identifiers have in BiGG, VMH, KEGG or MetaCyc, so a group may be only a fragment of its pathway.
Identifiers like metg:HT051_13910 are KEGG genes, often of other species, which seem to stand in for this genome's matching genes.

1. Diacylglycerol Acylhydrolase, EC 3.1.1.3, 3.1.1.79
   1,2-Diacyl-sn-glycerol + H2O <-> Carboxylic acid + Glyceride + H+  (cytosol)
   Genes: metg:HT051_13910

2. Monoacylglycerol Acylhydrolase, EC 3.1.1.23, 3.1.1.79
   H2O + Glyceride <-> Glycerol + Carboxylic acid + H+  (cytosol)
   Genes: aqa:D1815_06885

3. Triacylglycerol acylhydrolase, EC 3.1.1.3
   Triglyceride + H2O <-> 1,2-Diacyl-sn-glycerol + Fatty acid + H+  (cytosol)
   Genes: metg:HT051_13910

4. UDPglucose:1,2-diacylglycerol 3-D-glucosyltransferase, EC 2.4.1.157, 2.4.1.336
   UDP-glucose + 1,2-Diacyl-sn-glycerol <-> Glcbeta1->3acyl2Gro + UDP  (cytosol)
   Genes: stri:C7M71_001420

Subsystem: Glycerolipid metabolism